AGORA2 Escherichia coli KTE147: Transport, periplasmatic (part 5 of 6)
Organism: Escherichia coli KTE147
1155 reactions.

772. 3-(n-Morpholino)Propanesulfonic Acid diffusion extracellular to periplasm (MOPStex)
   3-(n-Morpholino)Propanesulfonic Acid [extracellular space] ⇌ 3-(n-Morpholino)Propanesulfonic Acid [periplasm]

773. MOPS transport via ABC system, periplasmatic (MOPSabcpp)
   ATP [cytosol] + H2O [cytosol] + 3-(n-Morpholino)Propanesulfonic Acid [periplasm] → ADP [cytosol] + H+ [cytosol] + 3-(n-Morpholino)Propanesulfonic Acid [cytosol] + phosphate [cytosol]

774. Menaquinone 7 secretion, periplasmatic (MQN7tepp)
   Menaquinone 7 [cytosol] → Menaquinone 7 [periplasm]

775. Menaquinone 7 diffusion extracellular to periplasm (MQN7tex)
   Menaquinone 7 [extracellular space] ⇌ Menaquinone 7 [periplasm]

776. Morphine 3-Glucuronide diffusion extracellular to periplasm (MRPHN_3GLCtex)
   Morphine 3-Glucuronide [extracellular space] ⇌ Morphine 3-Glucuronide [periplasm]

777. Glucuronate transport in via proton symport Morphine 3-Glucuronide, periplasmatic (MRPHN_3GLCt2pp)
   H+ [periplasm] + Morphine 3-Glucuronide [periplasm] → H+ [cytosol] + Morphine 3-Glucuronide [cytosol]

778. Morphine 6-Glucuronide diffusion extracellular to periplasm (MRPHN_6GLCtex)
   Morphine 6-Glucuronide [extracellular space] ⇌ Morphine 6-Glucuronide [periplasm]

779. Glucuronate transport in via proton symport Morphine 6-Glucuronide, periplasmatic (MRPHN_6GLCt2pp)
   H+ [periplasm] + Morphine 6-Glucuronide [periplasm] → H+ [cytosol] + Morphine 6-Glucuronide [cytosol]

780. beta-glucuronidase reaction product export Morphine, periplasmatic (MRPHNtepp)
   Morphine [cytosol] → Morphine [periplasm]

781. Morphine diffusion extracellular to periplasm (MRPHNtex)
   Morphine [extracellular space] ⇌ Morphine [periplasm]

782. methanesulfonate diffusion extracellular to periplasm (MSO3tex)
   methanesulfonate [extracellular space] ⇌ methanesulfonate [periplasm]

783. methanesulfonate transport via ABC system (periplasm), periplasmatic (MSO3abcpp)
   ATP [cytosol] + H2O [cytosol] + methanesulfonate [periplasm] → ADP [cytosol] + H+ [cytosol] + methanesulfonate [cytosol] + phosphate [cytosol]

784. Transport of Thf, Extracellular , periplasmatic (MTHFTepp)
   5-Methyltetrahydrofolate [cytosol] → 5-Methyltetrahydrofolate [periplasm]

785. Metronidazole Beta-D-Glucuronide diffusion extracellular to periplasm (MTZ_GLCtex)
   Metronidazole Beta-D-Glucuronide [extracellular space] ⇌ Metronidazole Beta-D-Glucuronide [periplasm]

786. Glucuronate transport in via proton symport Metronidazole Beta-D-Glucuronide, periplasmatic (MTZ_GLCt2pp)
   H+ [periplasm] + Metronidazole Beta-D-Glucuronide [periplasm] → H+ [cytosol] + Metronidazole Beta-D-Glucuronide [cytosol]

787. beta-glucuronidase reaction product export Metronidazole, periplasmatic (MTZtepp)
   Metronidazole [cytosol] → Metronidazole [periplasm]

788. Metronidazole diffusion extracellular to periplasm (MTZtex)
   Metronidazole [extracellular space] ⇌ Metronidazole [periplasm]

789. Sodium diffusion extracellular to periplasm (NA1tex)
   Sodium [extracellular space] ⇌ Sodium [periplasm]

790. Nicotinic acid transport by proton symport reversible, periplasmatic (NACt2rpp)
   H+ [cytosol] + Nicotinate [cytosol] ⇌ H+ [periplasm] + Nicotinate [periplasm]

791. Nicotinate diffusion extracellular to periplasm (NACtex)
   Nicotinate [extracellular space] ⇌ Nicotinate [periplasm]

792. Sodium Proton Antiporter (H:Na Is 1:1), periplasmatic (NAt3_1pp)
   H+ [periplasm] + Sodium [cytosol] ⇌ H+ [cytosol] + Sodium [periplasm]

793. Nicotinamide transport by proton symport reversible, periplasmatic (NCAMt2rpp)
   H+ [cytosol] + Nicotinamide [cytosol] ⇌ H+ [periplasm] + Nicotinamide [periplasm]

794. Nicotinamide diffusion extracellular to periplasm (NCAMtex)
   Nicotinamide [extracellular space] ⇌ Nicotinamide [periplasm]

795. Nitrosochloramphenicol diffusion extracellular to periplasm (NCHLPHNCLtex)
   Nitrosochloramphenicol [extracellular space] ⇌ Nitrosochloramphenicol [periplasm]

796. Transport of Ammonium ion, periplasmatic (NH4tbpp)
   Ammonium [periplasm] ⇌ Ammonium [cytosol]

797. Ammonium diffusion extracellular to periplasm (NH4tex)
   Ammonium [extracellular space] ⇌ Ammonium [periplasm]

798. NMN diffusion extracellular to periplasm (NMNtex)
   NMN [extracellular space] ⇌ NMN [periplasm]

799. NMN permease, periplasmatic (NMNPpp)
   NMN [periplasm] → NMN [cytosol]

800. Nitrite diffusion extracellular to periplasm (NO2tex)
   Nitrite [extracellular space] ⇌ Nitrite [periplasm]

801. nitrite transport in via proton symport, irreversible, periplasmatic (NO2t2pp)
   H+ [periplasm] + Nitrite [periplasm] → H+ [cytosol] + Nitrite [cytosol]

802. nitrate transport in via nitrite antiport, periplasmatic (NO3t7pp)
   Nitrite [cytosol] + Nitrate [periplasm] → Nitrite [periplasm] + Nitrate [cytosol]

803. Nitrate diffusion extracellular to periplasm (NO3tex)
   Nitrate [extracellular space] ⇌ Nitrate [periplasm]

804. nitrate transport via ABC system, periplasmatic (NO3abcpp), EC 3.6.3.26
   ATP [cytosol] + H2O [cytosol] + Nitrate [periplasm] → ADP [cytosol] + H+ [cytosol] + Nitrate [cytosol] + phosphate [cytosol]

805. nitrate transport in via proton symport, periplasmatic (NO3t2pp)
   H+ [periplasm] + Nitrate [periplasm] → H+ [cytosol] + Nitrate [cytosol]

806. Nisoldipine (M5) Glucuronide diffusion extracellular to periplasm (NSLDP_M5_GLCtex)
   Nisoldipine (M5) Glucuronide [extracellular space] ⇌ Nisoldipine (M5) Glucuronide [periplasm]

807. Glucuronate transport in via proton symport Nisoldipine (M5) Glucuronide, periplasmatic (NSLDP_M5_GLCt2pp)
   H+ [periplasm] + Nisoldipine (M5) Glucuronide [periplasm] → H+ [cytosol] + Nisoldipine (M5) Glucuronide [cytosol]

808. beta-glucuronidase reaction product export Nisoldipine (M5), periplasmatic (NSLDP_M5tepp)
   Nisoldipine (M5) [cytosol] → Nisoldipine (M5) [periplasm]

809. Nisoldipine (M5) diffusion extracellular to periplasm (NSLDP_M5tex)
   Nisoldipine (M5) [extracellular space] ⇌ Nisoldipine (M5) [periplasm]

810. Norverapamil Glucuronide diffusion extracellular to periplasm (NVERP_GLCtex)
   Norverapamil Glucuronide [extracellular space] ⇌ Norverapamil Glucuronide [periplasm]

811. Glucuronate transport in via proton symport Norverapamil Glucuronide, periplasmatic (NVERP_GLCt2pp)
   H+ [periplasm] + Norverapamil Glucuronide [periplasm] → H+ [cytosol] + Norverapamil Glucuronide [cytosol]

812. Norverapamil diffusion extracellular to periplasm (NVERPtex)
   Norverapamil [extracellular space] ⇌ Norverapamil [periplasm]

813. Nitrazepam, Benzalin, Neozepam diffusion extracellular to periplasm (NZPtex)
   Nitrazepam, Benzalin, Neozepam [extracellular space] ⇌ Nitrazepam, Benzalin, Neozepam [periplasm]

814. N-Hydroxylated Phenacetin Glucuronide diffusion extracellular to periplasm (N_OH_PHTN_GLCtex)
   N-Hydroxylated Phenacetin Glucuronide [extracellular space] ⇌ N-Hydroxylated Phenacetin Glucuronide [periplasm]

815. Glucuronate transport in via proton symport N-Hydroxylated Phenacetin Glucuronide, periplasmatic (N_OH_PHTN_GLCt2pp)
   N-Hydroxylated Phenacetin Glucuronide [periplasm] + H+ [periplasm] → N-Hydroxylated Phenacetin Glucuronide [cytosol] + H+ [cytosol]

816. beta-glucuronidase reaction product export N-Hydroxylated Phenacetin, periplasmatic (N_OH_PHTNtepp)
   N-Hydroxylated Phenacetin [cytosol] → N-Hydroxylated Phenacetin [periplasm]

817. N-Hydroxylated Phenacetin diffusion extracellular to periplasm (N_OH_PHTNtex)
   N-Hydroxylated Phenacetin [extracellular space] ⇌ N-Hydroxylated Phenacetin [periplasm]

818. O2 transport in via diffusion, periplasmatic (O2t5ipp)
   O2 [periplasm] → O2 [cytosol]

819. O2 diffusion extracellular to periplasm (O2tex)
   O2 [extracellular space] ⇌ O2 [periplasm]

820. octadecanoate (n-C18:0) diffusion extracellular to periplasm (OCDCAtex)
   octadecanoate (n-C18:0) [extracellular space] ⇌ octadecanoate (n-C18:0) [periplasm]

821. Octadecanoate transport via proton symport, periplasmatic (OCDCAt2pp)
   H+ [periplasm] + octadecanoate (n-C18:0) [periplasm] → H+ [cytosol] + octadecanoate (n-C18:0) [cytosol]

822. O-Desmethylepigalantamine Glucuronide diffusion extracellular to periplasm (ODSM_EGLTMN_GLCtex)
   O-Desmethylepigalantamine Glucuronide [extracellular space] ⇌ O-Desmethylepigalantamine Glucuronide [periplasm]

823. Glucuronate transport in via proton symport O-Desmethylepigalantamine Glucuronide, periplasmatic (ODSM_EGLTMN_GLCt2pp)
   H+ [periplasm] + O-Desmethylepigalantamine Glucuronide [periplasm] → H+ [cytosol] + O-Desmethylepigalantamine Glucuronide [cytosol]

824. beta-glucuronidase reaction product export O-Desmethylepigalantamine, periplasmatic (ODSM_EGLTMNtepp)
   O-Desmethylepigalantamine [cytosol] → O-Desmethylepigalantamine [periplasm]

825. O-Desmethylepigalantamine diffusion extracellular to periplasm (ODSM_EGLTMNtex)
   O-Desmethylepigalantamine [extracellular space] ⇌ O-Desmethylepigalantamine [periplasm]

826. O-Desmethylgalantamine Glucuronide diffusion extracellular to periplasm (ODSM_GLTMN_GLCtex)
   O-Desmethylgalantamine Glucuronide [extracellular space] ⇌ O-Desmethylgalantamine Glucuronide [periplasm]

827. Glucuronate transport in via proton symport O-Desmethylgalantamine Glucuronide, periplasmatic (ODSM_GLTMN_GLCt2pp)
   H+ [periplasm] + O-Desmethylgalantamine Glucuronide [periplasm] → H+ [cytosol] + O-Desmethylgalantamine Glucuronide [cytosol]

828. beta-glucuronidase reaction product export O-Desmethylgalantamine, periplasmatic (ODSM_GLTMNtepp)
   O-Desmethylgalantamine [cytosol] → O-Desmethylgalantamine [periplasm]

829. O-Desmethylgalantamine diffusion extracellular to periplasm (ODSM_GLTMNtex)
   O-Desmethylgalantamine [extracellular space] ⇌ O-Desmethylgalantamine [periplasm]

830. Etravarine Monohydroxylated Glucuronide (M7) diffusion extracellular to periplasm (OH_ETR_GLCtex)
   Etravarine Monohydroxylated Glucuronide (M7) [extracellular space] ⇌ Etravarine Monohydroxylated Glucuronide (M7) [periplasm]

831. Glucuronate transport in via proton symport Etravarine Monohydroxylated Glucuronide (M7), periplasmatic (OH_ETR_GLCt2pp)
   H+ [periplasm] + Etravarine Monohydroxylated Glucuronide (M7) [periplasm] → H+ [cytosol] + Etravarine Monohydroxylated Glucuronide (M7) [cytosol]

832. beta-glucuronidase reaction product export Etravarine Monohydroxylated (M1  M2  M3), periplasmatic (OH_ETRtepp)
   Etravarine Monohydroxylated (M1, M2, M3) [cytosol] → Etravarine Monohydroxylated (M1, M2, M3) [periplasm]

833. Etravarine Monohydroxylated (M1, M2, M3) diffusion extracellular to periplasm (OH_ETRtex)
   Etravarine Monohydroxylated (M1, M2, M3) [extracellular space] ⇌ Etravarine Monohydroxylated (M1, M2, M3) [periplasm]

834. Phenobarbital O-Glucuronide diffusion extracellular to periplasm (OH_PBL_GLCtex)
   Phenobarbital O-Glucuronide [extracellular space] ⇌ Phenobarbital O-Glucuronide [periplasm]

835. Glucuronate transport in via proton symport Phenobarbital O-Glucuronide, periplasmatic (OH_PBL_GLCt2pp)
   H+ [periplasm] + Phenobarbital O-Glucuronide [periplasm] → H+ [cytosol] + Phenobarbital O-Glucuronide [cytosol]

836. beta-glucuronidase reaction product export P-Hydroxyphenobarbital, periplasmatic (OH_PBLtepp)
   P-Hydroxyphenobarbital [cytosol] → P-Hydroxyphenobarbital [periplasm]

837. P-Hydroxyphenobarbital diffusion extracellular to periplasm (OH_PBLtex)
   P-Hydroxyphenobarbital [extracellular space] ⇌ P-Hydroxyphenobarbital [periplasm]

838. Oxalate secretion by diffusion, periplasmatic (OXAtepp)
   oxalate(2-) [cytosol] → oxalate(2-) [periplasm]

839. oxalate(2-) diffusion extracellular to periplasm (OXAtex)
   oxalate(2-) [extracellular space] ⇌ oxalate(2-) [periplasm]

840. phenylacetate diffusion extracellular to periplasm (PACtex)
   phenylacetate [extracellular space] ⇌ phenylacetate [periplasm]

841. phenylacetate transport in via proton symporter, periplasmatic (PACt2rpp)
   H+ [periplasm] + phenylacetate [periplasm] ⇌ H+ [cytosol] + phenylacetate [cytosol]

842. Lead diffusion extracellular to periplasm (PBtex)
   Lead [extracellular space] ⇌ Lead [periplasm]

843. Lead (Pb+2) ABC transporter, periplasmatic (PBtpp)
   ATP [cytosol] + H2O [cytosol] + Lead [cytosol] → ADP [cytosol] + H+ [cytosol] + Lead [periplasm] + phosphate [cytosol]

844. p-Cresol diffusion extracellular to periplasm (PCRESOLtex)
   p-Cresol [extracellular space] ⇌ p-Cresol [periplasm]

845. p-cresol transport via proton symport, periplasmatic (PCRESOLt2rpp)
   H+ [periplasm] + p-Cresol [periplasm] ⇌ H+ [cytosol] + p-Cresol [cytosol]

846. Protoheme diffusion extracellular to periplasm (PHEMEtex)
   Protoheme [extracellular space] ⇌ Protoheme [periplasm]

847. Heme transport via ABC system, periplasmatic (HEMEtipp)
   ATP [cytosol] + H2O [cytosol] + Protoheme [periplasm] → ADP [cytosol] + H+ [cytosol] + Protoheme [cytosol] + phosphate [cytosol]

848. L-phenylalanine diffusion extracellular to periplasm (PHE_Ltex)
   L-phenylalanine [extracellular space] ⇌ L-phenylalanine [periplasm]

849. L-phenylalanine transport via proton symport, periplasmatic (PHEt2pp)
   H+ [periplasm] + L-phenylalanine [periplasm] → H+ [cytosol] + L-phenylalanine [cytosol]

850. Transport of L-Phenylalanine  via Diffusion, periplasmatic (PHEtecpp)
   L-phenylalanine [periplasm] ⇌ L-phenylalanine [cytosol]

851. 3-(3-Hydroxyphenyl)Propionate Glucuronide diffusion extracellular to periplasm (PHPPA_GLCtex)
   3-(3-Hydroxyphenyl)Propionate Glucuronide [extracellular space] ⇌ 3-(3-Hydroxyphenyl)Propionate Glucuronide [periplasm]

852. Glucuronate transport in via proton symport 3-(3-Hydroxyphenyl)Propionate Glucuronide, periplasmatic (PHPPA_GLCt2pp)
   H+ [periplasm] + 3-(3-Hydroxyphenyl)Propionate Glucuronide [periplasm] → H+ [cytosol] + 3-(3-Hydroxyphenyl)Propionate Glucuronide [cytosol]

853. beta-glucuronidase reaction product export 3-(3-hydroxyphenyl)propionate, periplasmatic (PHPPAtepp)
   p-hydroxyphenylpropionic acid [cytosol] → p-hydroxyphenylpropionic acid [periplasm]

854. p-hydroxyphenylpropionic acid diffusion extracellular to periplasm (PHPPAtex)
   p-hydroxyphenylpropionic acid [extracellular space] ⇌ p-hydroxyphenylpropionic acid [periplasm]

855. Phenacetin Glucuronide diffusion extracellular to periplasm (PHTN_GLCtex)
   Phenacetin Glucuronide [extracellular space] ⇌ Phenacetin Glucuronide [periplasm]

856. Glucuronate transport in via proton symport Phenacetin Glucuronide, periplasmatic (PHTN_GLCt2pp)
   H+ [periplasm] + Phenacetin Glucuronide [periplasm] → H+ [cytosol] + Phenacetin Glucuronide [cytosol]

857. Pimelate diffusion extracellular to periplasm (PIMEtex)
   Pimelate [extracellular space] ⇌ Pimelate [periplasm]

858. pimelate transport via diffusion, reversible, periplasmatic (PIMEtrpp)
   Pimelate [periplasm] ⇌ Pimelate [cytosol]

859. phosphate transport via ABC system, periplasmatic (PIabcpp)
   ATP [cytosol] + H2O [cytosol] + phosphate [periplasm] → ADP [cytosol] + H+ [cytosol] + 2 phosphate [cytosol]

860. PIt6b irreversible, periplasmatic (PIt6bipp)
   H+ [periplasm] + phosphate [periplasm] → H+ [cytosol] + phosphate [cytosol]

861. PIt7ir, periplasmatic (PIt7irpp)
   3 Sodium [periplasm] + phosphate [periplasm] → 3 Sodium [cytosol] + phosphate [cytosol]

862. hydrogenphosphate diffusion extracellular to periplasm (PItex)
   phosphate [extracellular space] ⇌ phosphate [periplasm]

863. (R)-Pantothenate diffusion extracellular to periplasm (PNTO_Rtex)
   (R)-Pantothenate [extracellular space] ⇌ (R)-Pantothenate [periplasm]

864. Pantothenate sodium symporter, periplasmatic (PNTOt4pp)
   Sodium [periplasm] + (R)-Pantothenate [periplasm] → Sodium [cytosol] + (R)-Pantothenate [cytosol]

865. Propionate transport via proton symport reversible, periplasmatic (PPAt2rpp)
   H+ [cytosol] + Propionate [cytosol] ⇌ H+ [periplasm] + Propionate [periplasm]

866. propionate diffusion extracellular to periplasm (PPAtex)
   Propionate [extracellular space] ⇌ Propionate [periplasm]

867. Diphosphate exporter, periplasmatic (PPItepp)
   Diphosphate [cytosol] → Diphosphate [periplasm]

868. Diphosphate diffusion extracellular to periplasm (PPItex)
   Diphosphate [extracellular space] ⇌ Diphosphate [periplasm]

869. Phenylpropanoate diffusion extracellular to periplasm (PPPNtex)
   Phenylpropanoate [extracellular space] ⇌ Phenylpropanoate [periplasm]

870. 3-phenylpropionate transport via proton symport, reversible, periplasmatic (PPPNt2rpp)
   H+ [periplasm] + Phenylpropanoate [periplasm] ⇌ H+ [cytosol] + Phenylpropanoate [cytosol]

871. Probenecid Acyl Beta-D-Glucuronide diffusion extracellular to periplasm (PROB_GLCtex)
   Probenecid Acyl Beta-D-Glucuronide [extracellular space] ⇌ Probenecid Acyl Beta-D-Glucuronide [periplasm]

872. Glucuronate transport in via proton symport Probenecid Acyl Beta-D-Glucuronide, periplasmatic (PROB_GLCt2pp)
   H+ [periplasm] + Probenecid Acyl Beta-D-Glucuronide [periplasm] → H+ [cytosol] + Probenecid Acyl Beta-D-Glucuronide [cytosol]

873. beta-glucuronidase reaction product export Probenecid, periplasmatic (PROBtepp)
   Probenecid [cytosol] → Probenecid [periplasm]

874. Probenecid diffusion extracellular to periplasm (PROBtex)
   Probenecid [extracellular space] ⇌ Probenecid [periplasm]

875. Prontosil Glucuronide diffusion extracellular to periplasm (PRONT_GLCtex)
   Prontosil Glucuronide [extracellular space] ⇌ Prontosil Glucuronide [periplasm]

876. Glucuronate transport in via proton symport Prontosil Glucuronide, periplasmatic (PRONT_GLCt2pp)
   H+ [periplasm] + Prontosil Glucuronide [periplasm] → H+ [cytosol] + Prontosil Glucuronide [cytosol]

877. beta-glucuronidase reaction product export Prontosil, periplasmatic (PRONTtepp)
   Prontosil [cytosol] → Prontosil [periplasm]

878. Prontosil diffusion extracellular to periplasm (PRONTtex)
   Prontosil [extracellular space] ⇌ Prontosil [periplasm]

879. Propranolol Glucuronide diffusion extracellular to periplasm (PROPL_GLCtex)
   Propranolol Glucuronide [extracellular space] ⇌ Propranolol Glucuronide [periplasm]

880. Glucuronate transport in via proton symport Propranolol Glucuronide, periplasmatic (PROPL_GLCt2pp)
   H+ [periplasm] + Propranolol Glucuronide [periplasm] → H+ [cytosol] + Propranolol Glucuronide [cytosol]

881. beta-glucuronidase reaction product export Propranolol, periplasmatic (PROPLtepp)
   Propranolol [cytosol] → Propranolol [periplasm]

882. Propranolol diffusion extracellular to periplasm (PROPLtex)
   Propranolol [extracellular space] ⇌ Propranolol [periplasm]

883. L-proline diffusion extracellular to periplasm (PRO_Ltex)
   L-proline [extracellular space] ⇌ L-proline [periplasm]

884. Transport of Proline via Pat4, periplasmatic (PROPAT4tepp)
   L-proline [periplasm] ⇌ L-proline [cytosol]

885. L-proline transport via ABC system, periplasmatic (PROabcpp)
   ATP [cytosol] + H2O [cytosol] + L-proline [periplasm] → ADP [cytosol] + H+ [cytosol] + phosphate [cytosol] + L-proline [cytosol]

886. L proline transport in via proton symport, periplasmatic (PROt2pp)
   H+ [periplasm] + L-proline [periplasm] → H+ [cytosol] + L-proline [cytosol]

887. Na+/Proline-L Symporter, periplasmatic (PROt4pp)
   Sodium [periplasm] + L-proline [periplasm] → Sodium [cytosol] + L-proline [cytosol]

888. Paroxetine Mii Glucuronide diffusion extracellular to periplasm (PRX_MII_GLCtex)
   Paroxetine Mii Glucuronide [extracellular space] ⇌ Paroxetine Mii Glucuronide [periplasm]

889. Glucuronate transport in via proton symport Paroxetine Mii Glucuronide, periplasmatic (PRX_MII_GLCt2pp)
   H+ [periplasm] + Paroxetine Mii Glucuronide [periplasm] → H+ [cytosol] + Paroxetine Mii Glucuronide [cytosol]

890. beta-glucuronidase reaction product export Paroxetine Mii, periplasmatic (PRX_MIItepp)
   Paroxetine Mii [cytosol] → Paroxetine Mii [periplasm]

891. Paroxetine Mii diffusion extracellular to periplasm (PRX_MIItex)
   Paroxetine Mii [extracellular space] ⇌ Paroxetine Mii [periplasm]

892. Paroxetine Mi Glucuronide diffusion extracellular to periplasm (PRX_MI_GLCtex)
   Paroxetine Mi Glucuronide [extracellular space] ⇌ Paroxetine Mi Glucuronide [periplasm]

893. Glucuronate transport in via proton symport Paroxetine Mi Glucuronide, periplasmatic (PRX_MI_GLCt2pp)
   H+ [periplasm] + Paroxetine Mi Glucuronide [periplasm] → H+ [cytosol] + Paroxetine Mi Glucuronide [cytosol]

894. beta-glucuronidase reaction product export Paroxetine Mi, periplasmatic (PRX_MItepp)
   Paroxetine Mi [cytosol] → Paroxetine Mi [periplasm]

895. Paroxetine Mi diffusion extracellular to periplasm (PRX_MItex)
   Paroxetine Mi [extracellular space] ⇌ Paroxetine Mi [periplasm]

896. Putrescine diffusion extracellular to periplasm (PTRCtex)
   Putrescine [extracellular space] ⇌ Putrescine [periplasm]

897. Putrescine-ABC transport, periplasmatic (PTRCabcpp), EC 3.6.3.31
   ATP [cytosol] + H2O [cytosol] + Putrescine [periplasm] → ADP [cytosol] + H+ [cytosol] + phosphate [cytosol] + Putrescine [cytosol]

898. putrescine excretion (cytosol to extracellular), periplasmatic (PTRCtex2pp)
   Putrescine [cytosol] → Putrescine [periplasm]

899. pitavastatin-glucuronide diffusion extracellular to periplasm (PTVSTGLUCtex)
   pitavastatin-glucuronide [extracellular space] ⇌ pitavastatin-glucuronide [periplasm]

900. Glucuronate transport in via proton symport pitavastatin-glucuronide, periplasmatic (PTVSTGLUCt2pp)
   H+ [periplasm] + pitavastatin-glucuronide [periplasm] → H+ [cytosol] + pitavastatin-glucuronide [cytosol]

901. beta-glucuronidase reaction product export pitavastatin, periplasmatic (PTVSTtepp)
   pitavastatin [cytosol] → pitavastatin [periplasm]

902. pitavastatin diffusion extracellular to periplasm (PTVSTtex)
   pitavastatin [extracellular space] ⇌ pitavastatin [periplasm]

903. pravastatin glucuronide diffusion extracellular to periplasm (PVSGLUCtex)
   pravastatin glucuronide [extracellular space] ⇌ pravastatin glucuronide [periplasm]

904. Glucuronate transport in via proton symport pravastatin glucuronide, periplasmatic (PVSGLUCt2pp)
   H+ [periplasm] + pravastatin glucuronide [periplasm] → H+ [cytosol] + pravastatin glucuronide [cytosol]

905. beta-glucuronidase reaction product export pravastatin, periplasmatic (PVStepp)
   pravastatin [cytosol] → pravastatin [periplasm]

906. pravastatin diffusion extracellular to periplasm (PVStex)
   pravastatin [extracellular space] ⇌ pravastatin [periplasm]

907. Pyridoxamine diffusion extracellular to periplasm (PYDAMtex)
   Pyridoxamine [extracellular space] ⇌ Pyridoxamine [periplasm]

908. Pyridoxamine transport via ECF transporter, periplasmatic (PYDAMabcpp)
   ATP [cytosol] + H2O [cytosol] + Pyridoxamine [periplasm] → ADP [cytosol] + H+ [cytosol] + phosphate [cytosol] + Pyridoxamine [cytosol]

909. Pyridoxine diffusion extracellular to periplasm (PYDXNtex)
   Pyridoxine [extracellular space] ⇌ Pyridoxine [periplasm]

910. Pyridoxine transport via ECF transporter, periplasmatic (PYDXNabcpp)
   ATP [cytosol] + H2O [cytosol] + Pyridoxine [periplasm] → ADP [cytosol] + H+ [cytosol] + phosphate [cytosol] + Pyridoxine [cytosol]

911. Pyridoxal diffusion extracellular to periplasm (PYDXtex)
   Pyridoxal [extracellular space] ⇌ Pyridoxal [periplasm]

912. Pyridoxal transport via ECF transporter, periplasmatic (PYDXabcpp)
   ATP [cytosol] + H2O [cytosol] + Pyridoxal [periplasm] → ADP [cytosol] + H+ [cytosol] + phosphate [cytosol] + Pyridoxal [cytosol]

913. Lactam N-Glucuronide Of R406 diffusion extracellular to periplasm (R406_GLCtex)
   Lactam N-Glucuronide Of R406 [extracellular space] ⇌ Lactam N-Glucuronide Of R406 [periplasm]

914. Glucuronate transport in via proton symport Lactam N-Glucuronide Of R406, periplasmatic (R406_GLCt2pp)
   H+ [periplasm] + Lactam N-Glucuronide Of R406 [periplasm] → H+ [cytosol] + Lactam N-Glucuronide Of R406 [cytosol]

915. beta-glucuronidase reaction product export R406, periplasmatic (R406tepp)
   R406 [cytosol] → R406 [periplasm]

916. R406 diffusion extracellular to periplasm (R406tex)
   R406 [extracellular space] ⇌ R406 [periplasm]

917. Glucuronide R529 diffusion extracellular to periplasm (R529_GLCtex)
   Glucuronide R529 [extracellular space] ⇌ Glucuronide R529 [periplasm]

918. Glucuronate transport in via proton symport Glucuronide R529, periplasmatic (R529_GLCt2pp)
   H+ [periplasm] + Glucuronide R529 [periplasm] → H+ [cytosol] + Glucuronide R529 [cytosol]

919. beta-glucuronidase reaction product export R529, periplasmatic (R529tepp)
   R529 [cytosol] → R529 [periplasm]

920. R529 diffusion extracellular to periplasm (R529tex)
   R529 [extracellular space] ⇌ R529 [periplasm]

921. R788 (Fostamatinib) diffusion extracellular to periplasm (R788tex)
   R788 (Fostamatinib) [extracellular space] ⇌ R788 (Fostamatinib) [periplasm]

922. regorafenib-N-?î?Ö-glucuronide diffusion extracellular to periplasm (REGFNB_GLCtex)
   regorafenib-N-ß-glucuronide [extracellular space] ⇌ regorafenib-N-ß-glucuronide [periplasm]

923. Glucuronate transport in via proton symport regorafenib-glucuronide, periplasmatic (REGFNB_GLCt2pp)
   H+ [periplasm] + regorafenib-N-ß-glucuronide [periplasm] → H+ [cytosol] + regorafenib-N-ß-glucuronide [cytosol]

924. beta-glucuronidase reaction product export regorafenib, periplasmatic (REGFNBtepp)
   Regorafenib [cytosol] → Regorafenib [periplasm]

925. Regorafenib diffusion extracellular to periplasm (REGFNBtex)
   Regorafenib [extracellular space] ⇌ Regorafenib [periplasm]

926. Repaglinide Acyl-Beta-D-Glucuronide diffusion extracellular to periplasm (REP_GLCtex)
   Repaglinide Acyl-Beta-D-Glucuronide [extracellular space] ⇌ Repaglinide Acyl-Beta-D-Glucuronide [periplasm]

927. Glucuronate transport in via proton symport Repaglinide Acyl-Beta-D-Glucuronide, periplasmatic (REP_GLCt2pp)
   H+ [periplasm] + Repaglinide Acyl-Beta-D-Glucuronide [periplasm] → H+ [cytosol] + Repaglinide Acyl-Beta-D-Glucuronide [cytosol]

928. beta-glucuronidase reaction product export Repaglinide, periplasmatic (REPtepp)
   Repaglinide [cytosol] → Repaglinide [periplasm]

929. Repaglinide diffusion extracellular to periplasm (REPtex)
   Repaglinide [extracellular space] ⇌ Repaglinide [periplasm]

930. Riboflavin diffusion extracellular to periplasm (RIBFLVtex)
   Riboflavin [extracellular space] ⇌ Riboflavin [periplasm]

931. riboflavin transport in via proton symport reversible, periplasmatic (RIBFLVt2rpp)
   H+ [periplasm] + Riboflavin [periplasm] ⇌ H+ [cytosol] + Riboflavin [cytosol]

932. D-ribose diffusion extracellular to periplasm (RIB_Dtex)
   D-ribose [extracellular space] ⇌ D-ribose [periplasm]

933. D-ribose transport via ABC system, periplasmatic (RIBabcpp), EC 3.6.3.17
   ATP [cytosol] + H2O [cytosol] + D-ribose [periplasm] → ADP [cytosol] + H+ [cytosol] + phosphate [cytosol] + D-ribose [cytosol]

934. D-ribose transport out via ABC system, periplasmatic (RIBABCtepp)
   ATP [cytosol] + H2O [cytosol] + D-ribose [cytosol] → ADP [cytosol] + H+ [cytosol] + phosphate [cytosol] + D-ribose [periplasm]

935. L-Rhamnose diffusion extracellular to periplasm (RMNtex)
   L-Rhamnose [extracellular space] ⇌ L-Rhamnose [periplasm]

936. L-rhamnose transport via proton symport, periplasmatic (RMNt2pp)
   H+ [periplasm] + L-Rhamnose [periplasm] ⇌ H+ [cytosol] + L-Rhamnose [cytosol]

937. SKF 104557 Carbamyl Glucuronide diffusion extracellular to periplasm (RPN_104557_CB_GLCtex)
   SKF 104557 Carbamyl Glucuronide [extracellular space] ⇌ SKF 104557 Carbamyl Glucuronide [periplasm]

938. Glucuronate transport in via proton symport SKF 104557 Carbamyl Glucuronide, periplasmatic (RPN_104557_CB_GLCt2pp)
   H+ [periplasm] + SKF 104557 Carbamyl Glucuronide [periplasm] → H+ [cytosol] + SKF 104557 Carbamyl Glucuronide [cytosol]

939. beta-glucuronidase reaction product export SKF 104557  (N-Despropyl Ropinirole), periplasmatic (RPN_104557tepp)
   SKF 104557 (N-Despropyl Ropinirole) [cytosol] → SKF 104557 (N-Despropyl Ropinirole) [periplasm]

940. SKF 104557  (N-Despropyl Ropinirole) diffusion extracellular to periplasm (RPN_104557tex)
   SKF 104557 (N-Despropyl Ropinirole) [extracellular space] ⇌ SKF 104557 (N-Despropyl Ropinirole) [periplasm]

941. SKF 96990 Glucuronide diffusion extracellular to periplasm (RPN_96990_GLCtex)
   SKF 96990 Glucuronide [extracellular space] ⇌ SKF 96990 Glucuronide [periplasm]

942. Glucuronate transport in via proton symport SKF 96990 Glucuronide, periplasmatic (RPN_96990_GLCt2pp)
   H+ [periplasm] + SKF 96990 Glucuronide [periplasm] → H+ [cytosol] + SKF 96990 Glucuronide [cytosol]

943. beta-glucuronidase reaction product export SKF 96990, periplasmatic (RPN_96990tepp)
   SKF 96990 [cytosol] → SKF 96990 [periplasm]

944. SKF 96990 diffusion extracellular to periplasm (RPN_96990tex)
   SKF 96990 [extracellular space] ⇌ SKF 96990 [periplasm]

945. SKF 89124 Glucuronide diffusion extracellular to periplasm (RPN_OH_GLCtex)
   SKF 89124 Glucuronide [extracellular space] ⇌ SKF 89124 Glucuronide [periplasm]

946. Glucuronate transport in via proton symport SKF 89124 Glucuronide, periplasmatic (RPN_OH_GLCt2pp)
   H+ [periplasm] + SKF 89124 Glucuronide [periplasm] → H+ [cytosol] + SKF 89124 Glucuronide [cytosol]

947. beta-glucuronidase reaction product export Hydroxy Ropinirole, periplasmatic (RPN_OHtepp)
   Hydroxy Ropinirole [cytosol] → Hydroxy Ropinirole [periplasm]

948. Hydroxy Ropinirole diffusion extracellular to periplasm (RPN_OHtex)
   Hydroxy Ropinirole [extracellular space] ⇌ Hydroxy Ropinirole [periplasm]

949. rosuvastatin-glucuronide diffusion extracellular to periplasm (RSVGLUCtex)
   rosuvastatin-glucuronide [extracellular space] ⇌ rosuvastatin-glucuronide [periplasm]

950. Glucuronate transport in via proton symport rosuvastatin-glucuronide, periplasmatic (RSVGLUCt2pp)
   H+ [periplasm] + rosuvastatin-glucuronide [periplasm] → H+ [cytosol] + rosuvastatin-glucuronide [cytosol]

951. beta-glucuronidase reaction product export rosuvastatin, periplasmatic (RSVtepp)
   rosuvastatin [cytosol] → rosuvastatin [periplasm]

952. rosuvastatin diffusion extracellular to periplasm (RSVtex)
   rosuvastatin [extracellular space] ⇌ rosuvastatin [periplasm]

953. R-6-Hydroxywarfarin Glucuronate diffusion extracellular to periplasm (R_6OH_WARF_GLCtex)
   R-6-Hydroxywarfarin Glucuronate [extracellular space] ⇌ R-6-Hydroxywarfarin Glucuronate [periplasm]

954. Glucuronate transport in via proton symport R-6-Hydroxywarfarin Glucuronate, periplasmatic (R_6OH_WARF_GLCt2pp)
   R-6-Hydroxywarfarin Glucuronate [periplasm] + H+ [periplasm] → R-6-Hydroxywarfarin Glucuronate [cytosol] + H+ [cytosol]

955. beta-glucuronidase reaction product export R-6-Hydroxywarfarin, periplasmatic (R_6OH_WARFtepp)
   R-6-Hydroxywarfarin [cytosol] → R-6-Hydroxywarfarin [periplasm]

956. R-6-Hydroxywarfarin diffusion extracellular to periplasm (R_6OH_WARFtex)
   R-6-Hydroxywarfarin [extracellular space] ⇌ R-6-Hydroxywarfarin [periplasm]

957. R-7-Hydroxy Warfarin Glucuronate diffusion extracellular to periplasm (R_7OH_WARF_GLCtex)
   R-7-Hydroxy Warfarin Glucuronate [extracellular space] ⇌ R-7-Hydroxy Warfarin Glucuronate [periplasm]

958. Glucuronate transport in via proton symport R-7-Hydroxy Warfarin Glucuronate, periplasmatic (R_7OH_WARF_GLCt2pp)
   R-7-Hydroxy Warfarin Glucuronate [periplasm] + H+ [periplasm] → R-7-Hydroxy Warfarin Glucuronate [cytosol] + H+ [cytosol]

959. beta-glucuronidase reaction product export R-7-Hydroxywarfarin, periplasmatic (R_7OH_WARFtepp)
   R-7-Hydroxywarfarin [cytosol] → R-7-Hydroxywarfarin [periplasm]

960. R-7-Hydroxywarfarin diffusion extracellular to periplasm (R_7OH_WARFtex)
   R-7-Hydroxywarfarin [extracellular space] ⇌ R-7-Hydroxywarfarin [periplasm]

961. R-8-Hydroxywarfarin Glucuronate diffusion extracellular to periplasm (R_8OH_WARF_GLCtex)
   R-8-Hydroxywarfarin Glucuronate [extracellular space] ⇌ R-8-Hydroxywarfarin Glucuronate [periplasm]

962. Glucuronate transport in via proton symport R-8-Hydroxywarfarin Glucuronate, periplasmatic (R_8OH_WARF_GLCt2pp)
   R-8-Hydroxywarfarin Glucuronate [periplasm] + H+ [periplasm] → R-8-Hydroxywarfarin Glucuronate [cytosol] + H+ [cytosol]

963. beta-glucuronidase reaction product export R-8-Hydroxywarfarin, periplasmatic (R_8OH_WARFtepp)
   R-8-Hydroxywarfarin [cytosol] → R-8-Hydroxywarfarin [periplasm]

964. R-8-Hydroxywarfarin diffusion extracellular to periplasm (R_8OH_WARFtex)
   R-8-Hydroxywarfarin [extracellular space] ⇌ R-8-Hydroxywarfarin [periplasm]

965. Salicin diffusion extracellular to periplasm (SALCNtex)
   Salicin [extracellular space] ⇌ Salicin [periplasm]

966. salicin transport via PEP:Pyr PTS, periplasmatic (SALCptspp)
   Phosphoenolpyruvate [cytosol] + Salicin [periplasm] → Pyruvate [cytosol] + Salicin 6-phosphate [cytosol]

967. D-glucitol diffusion extracellular to periplasm (SBT_Dtex)
   D-glucitol [extracellular space] ⇌ D-glucitol [periplasm]

968. D sorbitol transport via PEPPyr PTS, periplasmatic (SBTptspp)
   Phosphoenolpyruvate [cytosol] + D-glucitol [periplasm] → Pyruvate [cytosol] + D-Sorbitol 6-phosphate [cytosol]

969. beta-glucuronidase reaction product export Sb-611855 (Intermediate Of M3), periplasmatic (SB_611855tepp)
   Sb-611855 (Intermediate Of M3) [cytosol] → Sb-611855 (Intermediate Of M3) [periplasm]

970. Sb-611855 (Intermediate Of M3) diffusion extracellular to periplasm (SB_611855tex)
   Sb-611855 (Intermediate Of M3) [extracellular space] ⇌ Sb-611855 (Intermediate Of M3) [periplasm]

971. beta-glucuronidase reaction product export Sb_Y (Intermediate Of M4), periplasmatic (SB_Ytepp)
   Sb_Y (Intermediate Of M4) [cytosol] → Sb_Y (Intermediate Of M4) [periplasm]

972. Sb_Y (Intermediate Of M4) diffusion extracellular to periplasm (SB_Ytex)
   Sb_Y (Intermediate Of M4) [extracellular space] ⇌ Sb_Y (Intermediate Of M4) [periplasm]

973. SCH 488128 diffusion extracellular to periplasm (SCH_488128tex)
   SCH 488128 [extracellular space] ⇌ SCH 488128 [periplasm]